SRR9274784.asm1 (Gibbons-Lab/2021_microbiome_course_data): Redox Metabolism
Organism: an organism or community that the file does not name
5 reactions and 4 genes.
The model file names no subsystems; reactions are grouped by the subsystem or pathway that their identifiers have in BiGG, VMH, KEGG or MetaCyc, so a group may be only a fragment of its pathway.

- Formaldehyde + H2O + Nicotinamide adenine dinucleotide => Formate + 2 H+ + Nicotinamide adenine dinucleotide - reduced in the cytosol. Aldehyde dehydrogenase  formaldehyde  NAD (EC 1.2.1.46), encoded by k141_853_110 or k141_853_145.
- ATP + Coenzyme A + Formate <=> AMP + Formyl-CoA(4-) + Diphosphate in the cytosol. FORMCOAL, no gene assigned.
- Formyl-CoA(4-) + H2O => Coenzyme A + Formate + H+ in the cytosol. Formyl coa hydrolase (EC 3.1.2.10), encoded by k141_264_82.
- Carboxymycobactin T (R=8 carbon, final carbon is carboxyl group) [cytosol] + Iron (Fe3+) [extracellular space] => Iron(III) chelated carboxymycobactin T (R=8 carbon, final carbon is carboxyl group) [cytosol]. CMCBTFL, encoded by k141_275_29.
- Iron(III) chelated carboxymycobactin T (R=8 carbon, final carbon is carboxyl group) => Carboxymycobactin T (R=8 carbon, final carbon is carboxyl group) + Iron (Fe3+) + H+ in the cytosol. CMCBTFU, encoded by k141_275_29.

Genes: k141_853_110, k141_853_145, k141_275_29, k141_264_82